Reactions with no subsystem in Staphylococcus aureus M2
Subsystem of AGORA2 Staphylococcus aureus M2, a genome-scale metabolic model of Staphylococcus aureus M2, version 2.01. It holds 13 reactions and 19 genes.

reaction | equation | compartment | EC | gene rule | PMID
ATPS4: ATP synthase (four protons for one ATP) | ADP [cytosol] + 4 H+ [extracellular space] + phosphate [cytosol] → ATP [cytosol] + H2O [cytosol] + 3 H+ [cytosol] | several | 3.6.3.14 | C679_RS0107395 and unknown genes and C679_RS0107405 and C679_RS0107390 and C679_RS0107400 and C679_RS0107410 | -
CYTBD: cytochrome oxidase bd (ubiquinol-8: 2 protons) | 2 H+ [cytosol] + 0.5 O2 [cytosol] + Ubiquinol-8 [cytosol] → H2O [cytosol] + 2 H+ [extracellular space] + Ubiquinone-8 [cytosol] | several | 1.10.3.14 | 1233245.3.486.peg or 1233245.3.487.peg | -
HYD1: hydrogenase (ubiquinone-8: 2 protons) | Hydrogen [cytosol] + 2 H+ [cytosol] + Ubiquinone-8 [cytosol] → 2 H+ [extracellular space] + Ubiquinol-8 [cytosol] | several | 1.12.99.6 | unknown genes and C679_RS0102695 and unknown genes | -
NADH5: NADH dehydrogenase (ubiquinone-8 ) | H+ + NADH + Ubiquinone-8 → NAD+ + Ubiquinol-8 | cytosol | 1.6.5.3 | (C679_RS0108585 or C679_RS0108570) or C679_RS0104075 | -
NO3R1: Nitrate reductase (Ubiquinol-8) | 2 H+ [cytosol] + Nitrate [cytosol] + Ubiquinol-8 [cytosol] → H2O [cytosol] + 2 H+ [extracellular space] + Nitrite [cytosol] + Ubiquinone-8 [cytosol] | several | 1.7.99.4 | 1233245.3.48_1.peg or 1233245.3.49_2.peg or 1233245.3.50_4.peg or 1233245.3.51_3.peg | -
CYOmq: Cytochrome oxidase, proton pump (Menaquinol) | 4 H+ [cytosol] + Menaquinol 8 [cytosol] + 0.5 O2 [cytosol] → H2O [cytosol] + 4 H+ [extracellular space] + Menaquinone 8 [cytosol] | several | 1.10.3.12 | 1233245.3.458_10.peg or 1233245.3.459_9.peg or 1233245.3.460_11.peg or 1233245.3.461_12.peg | -
NADH10: NADH dehydrogenase (menaquinone-8 & 0 protons) | H+ + Menaquinone 8 + NADH → Menaquinol 8 + NAD+ | cytosol | 1.6.5.3 | (C679_RS0108570 or C679_RS0108585) or C679_RS0104075 | -
CYTBD2: cytochrome oxidase bd (menaquinol-8: 2 protons) | 2 H+ [cytosol] + Menaquinol 8 [cytosol] + 0.5 O2 [cytosol] → H2O [cytosol] + 2 H+ [extracellular space] + Menaquinone 8 [cytosol] | several | 1.10.3.12 | 1233245.3.486.peg or 1233245.3.487.peg | -
bio1 | 0.0079397 10-Formyltetrahydrofolate + 0.0079397 2-Demethylmenaquinone 8 + 0.0079397 5-Methyltetrahydrofolate + 0.0079397 acyl carrier protein + 0.0018061 Peptidoglycan polymer (n subunits) + 0.0079397 Adenosylcobalamin + 0.0018061 Anteisoheptadecanoyllipoteichoic acid (n=24), linked, unsubstituted + 0.0018061 Anteisoheptadecanoyllipoteichoic acid (n=24), linked, N-acetyl-D-glucosamine + 0.0018061 Anteisoheptadecanoyllipoteichoic acid (n=24), linked, D-alanine substituted + 0.0018061 Anteisoheptadecanoyllipoteichoic acid (n=24), linked, glucose substituted + 0.26756 L-alanine + 0.0079397 S-Adenosyl-L-methionine + 0.1934 L-arginine + 0.14833 L-asparagine + 0.14833 L-aspartate + 41.2914 ATP + 0.0079397 calcium(2+) + 0.0079397 Chloride + 0.0085871 cardiolipin (tetraoctadecanoyl, n-C18:0) + 0.0085871 cardiolipin (14-methyl-hexadecanoyl, anteiso-C17) + 0.0085871 cardiolipin (15-methyl-hexadecanoyl, iso-C17) + 0.0079397 CoA + 0.0079397 Co2+ + 0.026124 CTP + 0.0079397 Cu2+ + 0.056954 L-cysteine + 0.018089 dATP + 0.0087892 dCTP + 0.0087892 dGTP + DNA replication + 0.018089 dTTP + 0.0079397 FAD + 0.0079397 Fe2+ + 0.0079397 Fe3+ + 0.261 L-glutamine + 0.261 L-glutamate + 0.40933 Glycine + 0.0018061 glycerol teichoic acid (n=45), linked, unsubstituted + 0.0018061 glycerol teichoic acid (n=45), linked, D-ala substituted + 0.0018061 glycerol teichoic acid (n=45), linked, glucose substituted + 0.0079397 Reduced glutathione + 0.042403 GTP + 41.257 H+ + 0.081948 L-histidine + 0.0018061 Isoheptadecanoyllipoteichoic acid (n=24), linked, unsubstituted + 0.0018061 Isoheptadecanoyllipoteichoic acid (n=24), linked, N-acetyl-D-glucosamine + 0.0018061 Isoheptadecanoyllipoteichoic acid (n=24), linked, D-alanine substituted + 0.0018061 Isoheptadecanoyllipoteichoic acid (n=24), linked, glucose substituted + 0.27043 L-isoleucine + 0.0079397 potassium + 0.34746 L-leucine + 0.3237 L-lysine + 0.1135 L-methionine + 0.0079397 magnesium + 0.0079397 Mn2+ + 0.0079397 Menaquinone 8 + 0.0079397 NAD+ + 0.0079397 NADP+ + 0.0085871 phosphatidylethanolamine (dioctadecanoyl, n-C18:0) + 0.0085871 Phosphatidylethanolamine (14-methyl-hexadecanoyl, anteiso-C17) + 0.0085871 Phosphatidylethanolamine (15-methyl-hexadecanoyl, iso-C17) + 0.0085871 Phosphatidylglycerol (dioctadecanoyl, n-C18:0) + 0.0085871 Phosphatidylglycerol (14-methyl-hexadecanoyl, anteiso-C17) + 0.0085871 Phosphatidylglycerol (15-methyl-hexadecanoyl, iso-C17) + 0.17619 L-phenylalanine + 0.0079397 Protoheme + 0.16103 L-proline + Protein biosynthesis + 0.0079397 Putrescine + 0.0079397 Pyridoxal 5-phosphate + 0.0079397 Ubiquinone-8 + 0.0079397 Riboflavin + RNA transcription + 0.21675 L-serine + 0.0079397 Siroheme + 0.0079397 sulfate + 0.0079397 Spermidine + 0.0018061 Stearoyllipoteichoic acid (n=24), linked, unsubstituted + 0.0018061 Stearoyllipoteichoic acid (n=24), linked, N-acetyl-D-glucosamine + 0.0018061 Stearoyllipoteichoic acid (n=24), linked, D-alanine substituted + 0.0018061 Stearoyllipoteichoic acid (n=24), linked, glucose substituted + 0.0018061 minor teichoic acid (acetylgalactosamine glucose phosphate, n=30) + 0.001806 teichuronic acid (GlcA + GalNac, 45 repeating unit) + 0.0079397 5,6,7,8-Tetrahydrofolate + 0.0079397 Thiamine diphosphate + 0.18684 L-threonine + 0.054496 L-tryptophan + 0.11104 L-tyrosine + 0.0018061 Undecaprenyl diphosphate + 0.001806 UDP-D-glucuronate + 0.028225 UTP + 0.30772 L-valine + 0.0079397 Zinc → 0.0072242 Peptidoglycan polymer (n-1 subunits) + 41.257 ADP + 0.0079397 apoprotein + Produced biomass + 0.0079397 Cobinamide + 0.0079397 5,6-Dimethylbenzimidazole + 45.354 H2O + 41.2491 phosphate + 0.1849 Diphosphate | cytosol | - | - | -
NO3R2: Nitrate reductase (Menaquinol-8) | 2 H+ [cytosol] + Menaquinol 8 [cytosol] + Nitrate [cytosol] → H2O [cytosol] + 2 H+ [extracellular space] + Menaquinone 8 [cytosol] + Nitrite [cytosol] | several | 1.7.99.4 | 1233245.3.48_1.peg or 1233245.3.49_2.peg or 1233245.3.50_4.peg or 1233245.3.51_3.peg | -
TMAOR1: Trimethylamine N-oxide reductase (menaquinol 8) | H+ + Menaquinol 8 + Trimethylamine N-oxide → H2O + Menaquinone 8 + trimethylamine | cytosol | 1.6.6.9 | - | -
NADH9: NADH dehydrogenase (demethylmenaquinone-8 & 0 protons) | 2-Demethylmenaquinone 8 + H+ + NADH → 2-Demethylmenaquinol 8 + NAD+ | cytosol | 1.6.5.3 | (C679_RS0108570 or C679_RS0108585) or C679_RS0104075 | -
TMAOR2: Trimethylamine N-oxide reductase (demethylmenaquinol 8) | 2-Demethylmenaquinol 8 + H+ + Trimethylamine N-oxide → 2-Demethylmenaquinone 8 + H2O + trimethylamine | cytosol | 1.6.6.9 | - | -

Genes: C679_RS0107395, C679_RS0107405, C679_RS0107390, C679_RS0107400, C679_RS0107410, 1233245.3.458_10.peg, 1233245.3.459_9.peg, 1233245.3.460_11.peg, 1233245.3.461_12.peg, 1233245.3.486.peg, 1233245.3.487.peg, C679_RS0102695, C679_RS0108570, C679_RS0108585, C679_RS0104075, 1233245.3.48_1.peg, 1233245.3.49_2.peg, 1233245.3.50_4.peg, 1233245.3.51_3.peg